One subsystem of AGORA 1.03 Bacteroides thetaiotaomicron VPI-5482, a genome-scale metabolic model of Bacteroides thetaiotaomicron VPI-5482: 26 reactions and 22 genes.

1. N-acetylornithine carbamoyltransferase
   N(2)-acetyl-L-ornithine + Carbamoyl phosphate -> N-Acetyl-L-citrulline + hydrogenphosphate  (cytosol)
   Genes: 6666666.58896.peg.3964

2. acetylornithine transaminase, EC 2.6.1.11
   N(2)-acetyl-L-ornithine + 2-Oxoglutarate <-> 2-acetamido-5-oxopentanoate + L-glutamate(1-)  (cytosol)
   Genes: 6666666.58896.peg.4008

3. glutamate 5-kinase, EC 2.7.2.11
   ATP + L-glutamate(1-) -> ADP + L-Glutamate 5-phosphate  (cytosol)
   Genes: 6666666.58896.peg.3966

4. Glutamate-5-semialdehyde dehydrogenase, reversible
   L-Glutamate 5-phosphate + proton + Nicotinamide adenine dinucleotide phosphate - reduced <-> L-Glutamate 5-semialdehyde + Nicotinamide adenine dinucleotide phosphate + hydrogenphosphate  (cytosol)
   Genes: 6666666.58896.peg.3965

5. ornithine transacetylase, EC 2.3.1.35
   N(2)-acetyl-L-ornithine + L-glutamate(1-) <-> N-acetyl-L-glutamate(2-) + Ornithine  (cytosol)
   Genes: 6666666.58896.peg.3788

6. acetylglutamate kinase, EC 2.7.2.8
   N-acetyl-L-glutamate(2-) + ATP -> N-acetyl-L-gamma-glutamyl phosphate(3-) + ADP  (cytosol)
   Genes: 6666666.58896.peg.3628

7. putative succinylornthine synthesis (hypothetical reaction)
   Ornithine + Succinate -> Water + N2-Succinyl-L-ornithine  (cytosol)

8. N-succinyl-L-ornithine transcarbamylase
   Carbamoyl phosphate + N2-Succinyl-L-ornithine -> hydrogenphosphate + N-succinyl-L-citrulline  (cytosol)

9. N-succinyl-L-citrulline desuccinylase (spontaneous)
   Water + N-succinyl-L-citrulline -> L-citrulline + proton + Succinate  (cytosol)

10. Adenosylmethionine decarboxylase
   S-Adenosyl-L-methionine + proton <-> S-Adenosylmethioninamine + carbon dioxide  (cytosol)

11. amidase, EC 3.5.1.4
   4-Guanidinobutanamide + Water -> 4-Guanidinobutanoate + Ammonium  (cytosol)
   Genes: 6666666.58896.peg.920

12. amidase, EC 3.5.1.11, 3.5.1.4
   Water + 2-Phenylacetamide -> Ammonium + phenylacetate  (cytosol)
   Genes: 6666666.58896.peg.920

13. amidase, EC 3.5.1.4
   Acetamide + Water -> acetate + Ammonium  (cytosol)
   Genes: 6666666.58896.peg.920

14. amidase, EC 3.5.1.4
   Acrylamide + Water -> acrylate + Ammonium  (cytosol)
   Genes: 6666666.58896.peg.920

15. arginine decarboxylase, EC 4.1.1.19
   L-argininium(1+) + proton -> agmatinium(2+) + carbon dioxide  (cytosol)
   Genes: 6666666.58896.peg.3627

16. Agmantine deiminase
   agmatinium(2+) + Water -> N-Carbamoylputrescine + Ammonium  (cytosol)
   Genes: 6666666.58896.peg.921

17. N-Carbamoylputrescine amidase
   Water + 2 proton + N-Carbamoylputrescine -> carbon dioxide + Ammonium + Putrescine  (cytosol)
   Genes: 6666666.58896.peg.920

18. L-Erythro-4-Hydroxyglutamate:2-Oxoglutarate Aminotransferase, EC 2.6.1.23
   2-Oxoglutarate + erythro-4-hydroxy-L-glutamate(1-) -> 4-hydroxy-2-oxoglutarate(2-) + L-glutamate(1-)  (cytosol)
   Genes: 6666666.58896.peg.1134 or 6666666.58896.peg.4192 or 6666666.58896.peg.1575 or 6666666.58896.peg.2582 or 6666666.58896.peg.701 or 6666666.58896.peg.3967 or 6666666.58896.peg.3607

19. 2-dehydro-3-deoxy-phosphogluconate aldolase, EC 4.1.3.16, 4.1.3.42
   4-hydroxy-2-oxoglutarate(2-) <-> glyoxylate + pyruvate  (cytosol)
   Genes: 6666666.58896.peg.512 and 6666666.58896.peg.512

20. methylthioadenosine nucleosidase, EC 3.2.2.16, 3.2.2.9
   5-Methylthioadenosine + Water -> 5-Methylthio-D-ribose + Adenine  (cytosol)
   Genes: 6666666.58896.peg.4744 and 6666666.58896.peg.4744

21. L-ProlineNADP+ 5-oxidoreductase
   Nicotinamide adenine dinucleotide phosphate + L-proline <-> 1-Pyrroline-5-carboxylate + 2 proton + Nicotinamide adenine dinucleotide phosphate - reduced  (cytosol)
   Genes: 6666666.58896.peg.2034 or 6666666.58896.peg.4007

22. L-ProlineNAD+ 5-Oxidoreductase, EC 1.5.1.2, 1.5.99.8
   Nicotinamide adenine dinucleotide + L-proline -> 1-Pyrroline-5-carboxylate + 2 proton + Nicotinamide adenine dinucleotide - reduced  (cytosol)
   Genes: 6666666.58896.peg.2034 or 6666666.58896.peg.4007

23. Proline Dehydrogenase, EC 1.5.-.-, 1.5.99.8
   Flavin adenine dinucleotide oxidized + L-proline -> 1-Pyrroline-5-carboxylate + Flavin adenine dinucleotide reduced + proton  (cytosol)
   Genes: 6666666.58896.peg.3329

24. Proline dehydrogenase (trans-4-Hydroxy-L-proline)
   trans-4-hydroxy-L-proline + Flavin adenine dinucleotide oxidized <-> L-1-Pyrroline-3-hydroxy-5-carboxylate + Flavin adenine dinucleotide reduced + proton  (cytosol)
   Genes: 6666666.58896.peg.3329

25. Spermidine acetyltransferase, EC 2.3.1.57
   Acetyl-CoA + Spermidine -> N(1)-acetylspermidinium(2+) + Coenzyme A + proton  (cytosol)
   Genes: 6666666.58896.peg.1136

26. Spermidine acetyltransferase (N8), EC 2.3.1.57, 2.6.1.29
   Acetyl-CoA + Spermidine -> Coenzyme A + proton + N(8)-acetylspermidinium(2+)  (cytosol)
   Genes: 6666666.58896.peg.1136

Subsystem: Arginine and proline metabolism